Biosynthesis of secondary metabolites - Ochotona curzoniae (black-lipped pika) (part 1 of 2)
KEGG pathway ocz01110
Organism: Ochotona curzoniae (black-lipped pika) (Eukaryotes > Animals > Mammals > Lagomorpha)
The steps and any description are KEGG's general ones. This genome's genes are matched to them by orthology.
Class: Pathway map

Heme biosynthesis, animals and fungi, glycine => heme (module M00868, complete in this genome)
Step 1: Glycine <=> 5-Aminolevulinate. Succinyl-CoA + Glycine <=> 5-Aminolevulinate + CoA + CO2 (R00830, EC 2.3.1.37). Catalysed by 5-aminolevulinate synthase: ALAS1 (121165753), ALAS2 (121168133).
Step 2: 5-Aminolevulinate <=> Porphobilinogen. 2 5-Aminolevulinate <=> Porphobilinogen + 2 H2O (R00036, EC 4.2.1.24). Catalysed by porphobilinogen synthase: ALAD (121144615).
Step 3: Porphobilinogen <=> Hydroxymethylbilane. 4 Porphobilinogen + H2O <=> Hydroxymethylbilane + 4 Ammonia (R00084, EC 2.5.1.61). Catalysed by hydroxymethylbilane synthase: HMBS (121154177).
Step 4: Hydroxymethylbilane <=> Uroporphyrinogen III. Hydroxymethylbilane <=> Uroporphyrinogen III + H2O (R03165, EC 4.2.1.75). Catalysed by uroporphyrinogen-III synthase: UROS (121164064).
Step 5: Uroporphyrinogen III <=> Coproporphyrinogen III. Uroporphyrinogen III <=> Coproporphyrinogen III + 4 CO2 (R03197, EC 4.1.1.37). Catalysed by uroporphyrinogen decarboxylase: UROD (121154738).
Step 6: Coproporphyrinogen III <=> Protoporphyrinogen IX. Coproporphyrinogen III + Oxygen <=> Protoporphyrinogen IX + 2 CO2 + 2 H2O (R03220, EC 1.3.3.3). Catalysed by coproporphyrinogen III oxidase: CPOX (121156734).
Step 7: Protoporphyrinogen IX <=> Protoporphyrin. Protoporphyrinogen IX + 3 Oxygen <=> Protoporphyrin + 3 Hydrogen peroxide (R03222, EC 1.3.3.4). Catalysed by protoporphyrinogen/coproporphyrinogen III oxidase: PPOX (121171506).
Step 8: Protoporphyrin <=> Heme. Protoporphyrin + Fe2+ <=> Heme + 2 H+ (R00310, EC 4.98.1.1). Catalysed by protoporphyrin/coproporphyrin ferrochelatase: FECH (121159696).

C5 isoprenoid biosynthesis, mevalonate pathway (module M00095, complete in this genome)
Step 1: Acetyl-CoA <=> Acetoacetyl-CoA. 2 Acetyl-CoA <=> CoA + Acetoacetyl-CoA (R00238, EC 2.3.1.16, 2.3.1.9). Catalysed by acetyl-CoA C-acetyltransferase: ACAT2 (121146006), ACAT1 (121154087); acetyl-CoA acyltransferase 2: ACAA2 (121159678); acetyl-CoA acyltransferase: HADHB (121164737); acetyl-CoA acyltransferase 1: ACAA1 (121145712), 121145749.
Step 2: Acetoacetyl-CoA + Acetyl-CoA <=> (S)-3-Hydroxy-3-methylglutaryl-CoA. (S)-3-Hydroxy-3-methylglutaryl-CoA + CoA <=> Acetyl-CoA + H2O + Acetoacetyl-CoA (R01978, EC 2.3.3.10). Catalysed by hydroxymethylglutaryl-CoA synthase: HMGCS1 (121154509), 121166471, HMGCS2 (121168498).
Step 3: (S)-3-Hydroxy-3-methylglutaryl-CoA <=> (R)-Mevalonate. (R)-Mevalonate + CoA + 2 NADP+ <=> (S)-3-Hydroxy-3-methylglutaryl-CoA + 2 NADPH + 2 H+ (R02082, EC 1.1.1.34). Catalysed by hydroxymethylglutaryl-CoA reductase (NADPH): HMGCR (121160269).
Step 4: (R)-Mevalonate <=> (R)-5-Phosphomevalonate. ATP + (R)-Mevalonate <=> ADP + (R)-5-Phosphomevalonate (R02245, EC 2.7.1.36). Catalysed by mevalonate kinase: MVK (121172041).
Step 5: (R)-5-Phosphomevalonate <=> (R)-5-Diphosphomevalonate. ATP + (R)-5-Phosphomevalonate <=> ADP + (R)-5-Diphosphomevalonate (R03245, EC 2.7.4.2). Catalysed by phosphomevalonate kinase: PMVK (121168676).
Step 6: (R)-5-Diphosphomevalonate <=> Isopentenyl diphosphate. ATP + (R)-5-Diphosphomevalonate <=> ADP + Orthophosphate + Isopentenyl diphosphate + CO2 (R01121, EC 4.1.1.33). Catalysed by diphosphomevalonate decarboxylase: MVD (121157843).
Step 7: Isopentenyl diphosphate <=> Dimethylallyl diphosphate. Reaction R01123. No gene is listed for this step.

C10-C20 isoprenoid biosynthesis, non-plant eukaryotes (module M00367, complete in this genome)
Step 1: Dimethylallyl diphosphate + Isopentenyl diphosphate <=> Geranyl diphosphate. Dimethylallyl diphosphate + Isopentenyl diphosphate <=> Diphosphate + Geranyl diphosphate (R01658, EC 2.5.1.1). Catalysed by farnesyl diphosphate synthase: FDPS (121168648); geranylgeranyl diphosphate synthase, type III: GGPS1 (121147985).
Step 2: Geranyl diphosphate + Isopentenyl diphosphate <=> trans,trans-Farnesyl diphosphate. Geranyl diphosphate + Isopentenyl diphosphate <=> Diphosphate + trans,trans-Farnesyl diphosphate (R02003, EC 2.5.1.10). Catalysed by farnesyl diphosphate synthase: FDPS; geranylgeranyl diphosphate synthase, type III: GGPS1.
Step 3: trans,trans-Farnesyl diphosphate + Isopentenyl diphosphate <=> Geranylgeranyl diphosphate. trans,trans-Farnesyl diphosphate + Isopentenyl diphosphate <=> Diphosphate + Geranylgeranyl diphosphate (R02061, EC 2.5.1.29). Catalysed by geranylgeranyl diphosphate synthase, type III: GGPS1.

Ergocalciferol biosynthesis, FPP => ergosterol/ergocalciferol (module M00102, partly present)
Step 1: trans,trans-Farnesyl diphosphate <=> Presqualene diphosphate. 2 trans,trans-Farnesyl diphosphate <=> Diphosphate + Presqualene diphosphate (R00702, EC 2.5.1.21). Catalysed by farnesyl-diphosphate farnesyltransferase: FDFT1 (121146515).
Step 2: Presqualene diphosphate <=> Squalene. Presqualene diphosphate + NADPH + H+ <=> Diphosphate + Squalene + NADP+ (R02872, EC 2.5.1.21). Catalysed by farnesyl-diphosphate farnesyltransferase: FDFT1.
Step 3: Squalene <=> (S)-2,3-Epoxysqualene. Squalene + Oxygen + [Reduced NADPH---hemoprotein reductase] <=> (S)-2,3-Epoxysqualene + [Oxidized NADPH---hemoprotein reductase] + H2O (R02874, EC 1.14.14.17). Catalysed by squalene monooxygenase: SQLE (121155869).
Step 4: (S)-2,3-Epoxysqualene <=> Lanosterol (R03199, EC 5.4.99.7). Catalysed by lanosterol synthase: LSS (121160725).
Step 5: Lanosterol <=> 4,4-Dimethyl-5alpha-cholesta-8,14,24-trien-3beta-ol. Lanosterol + 3 [Reduced NADPH---hemoprotein reductase] + 3 Oxygen <=> 4,4-Dimethyl-5alpha-cholesta-8,14,24-trien-3beta-ol + Formate + 3 [Oxidized NADPH---hemoprotein reductase] + 4 H2O (R05640, EC 1.14.14.154). Catalysed by sterol 14alpha-demethylase: 121145669.
Step 6: 4,4-Dimethyl-5alpha-cholesta-8,14,24-trien-3beta-ol <=> 14-Demethyllanosterol. 14-Demethyllanosterol + NADP+ <=> 4,4-Dimethyl-5alpha-cholesta-8,14,24-trien-3beta-ol + NADPH + H+ (R05639, EC 1.3.1.70). Catalysed by Delta14-sterol reductase: TM7SF2 (121150205); Delta14-sterol reductase (lamin-B receptor): LBR (121148161), 121167456.
Step 7: 14-Demethyllanosterol <=> 4alpha-Methylzymosterol-4-carboxylate. 14-Demethyllanosterol + 6 Ferrocytochrome b5 + 3 Oxygen + 6 H+ <=> 4alpha-Methylzymosterol-4-carboxylate + 6 Ferricytochrome b5 + 4 H2O (R07509, EC 1.14.18.9). Catalysed by methylsterol monooxygenase: MSMO1 (121150440).
Step 8: 4alpha-Methylzymosterol-4-carboxylate <=> 3-Keto-4-methylzymosterol. 4alpha-Methylzymosterol-4-carboxylate + NADP+ <=> 3-Keto-4-methylzymosterol + NADPH + H+ + CO2 (R07494, EC 1.1.1.170). Catalysed by sterol-4alpha-carboxylate 3-dehydrogenase (decarboxylating): NSDHL (121169260).
Step 9: 3-Keto-4-methylzymosterol <=> 4alpha-Methylzymosterol. 3-Keto-4-methylzymosterol + NADPH + H+ <=> 4alpha-Methylzymosterol + NADP+ (R07495, EC 1.1.1.270). Catalysed by 17beta-estradiol 17-dehydrogenase / 3beta-hydroxysteroid 3-dehydrogenase: HSD17B7 (121171599).
Step 10: 4alpha-Methylzymosterol <=> 4alpha-Carboxy-5alpha-cholesta-8,24-dien-3beta-ol. 4alpha-Methylzymosterol + 6 Ferrocytochrome b5 + 3 Oxygen + 6 H+ <=> 4alpha-Carboxy-5alpha-cholesta-8,24-dien-3beta-ol + 6 Ferricytochrome b5 + 4 H2O (R12403, EC 1.14.18.9). Catalysed by methylsterol monooxygenase: MSMO1.
Step 11: 4alpha-Carboxy-5alpha-cholesta-8,24-dien-3beta-ol <=> Zymosterone. 4alpha-Carboxy-5alpha-cholesta-8,24-dien-3beta-ol + NADP+ <=> Zymosterone + NADPH + H+ + CO2 (R12404, EC 1.1.1.170). Catalysed by sterol-4alpha-carboxylate 3-dehydrogenase (decarboxylating): NSDHL.
Step 12: Zymosterone <=> Zymosterol. Zymosterone + NADPH + H+ <=> Zymosterol + NADP+ (R12405, EC 1.1.1.270). Catalysed by 17beta-estradiol 17-dehydrogenase / 3beta-hydroxysteroid 3-dehydrogenase: HSD17B7.
Step 13: Zymosterol <=> Fecosterol. Reaction R04427. No gene is listed for this step.
Step 14: Fecosterol => Episterol. Reaction R07497. No gene is listed for this step.
Step 15: Episterol <=> 5-Dehydroepisterol. Episterol + 2 Ferrocytochrome b5 + Oxygen + 2 H+ <=> 5-Dehydroepisterol + 2 Ferricytochrome b5 + 2 H2O (R07491, EC 1.14.19.20). Catalysed by Delta7-sterol 5-desaturase: SC5D (121154045).
Step 16: 5-Dehydroepisterol <=> Ergosta-5,7,22,24(28)-tetraen-3beta-ol. Reaction R07506. No gene is listed for this step.
Step 17: Ergosta-5,7,22,24(28)-tetraen-3beta-ol <=> Ergosterol. Reaction R05641. No gene is listed for this step.
Step 18: Ergosterol => Vitamin D2. Ergosterol + hn <=> Vitamin D2 (R03677). Non-enzymatic.

Photorespiration (module M00532, partly present)
Step 1: D-Ribulose 1,5-bisphosphate <=> 2-Phosphoglycolate + 3-Phospho-D-glycerate. Reaction R03140. No gene is listed for this step.
Step 2: 2-Phosphoglycolate <=> Glycolate. 2-Phosphoglycolate + H2O <=> Glycolate + Orthophosphate (R01334, EC 3.1.3.18). Catalysed by phosphoglycolate phosphatase: 121151757.
Step 3: Glycolate + Oxygen <=> Glyoxylate + Hydrogen peroxide (R00475, EC 1.1.3.15). Catalysed by (S)-2-hydroxy-acid oxidase: HAO1 (121157175), 121166477, HAO2 (121168777).
Step 4: Hydrogen peroxide <=> Oxygen. 2 Hydrogen peroxide <=> Oxygen + 2 H2O (R00009, EC 1.11.1.6). Catalysed by catalase: CAT (121156414).
Step 5: From the product of step 3: Glyoxylate + L-Glutamate <=> 2-Oxoglutarate + Glycine. Glycine + 2-Oxoglutarate <=> Glyoxylate + L-Glutamate (R00372, EC 2.6.1.44). Catalysed by alanine-glyoxylate transaminase / (R)-3-amino-2-methylpropionate-pyruvate transaminase: AGXT2 (121154636); alanine-glyoxylate transaminase / serine-glyoxylate transaminase / serine-pyruvate transaminase: AGXT (121151231).
Alternative to step 5: Glyoxylate => Glycine. L-Alanine + Glyoxylate <=> Pyruvate + Glycine (R00369, EC 2.6.1.44). Catalysed by alanine-glyoxylate transaminase / (R)-3-amino-2-methylpropionate-pyruvate transaminase: AGXT2; alanine-glyoxylate transaminase / serine-glyoxylate transaminase / serine-pyruvate transaminase: AGXT.
Step 6: Glycine <=> L-Serine. 5,10-Methylenetetrahydrofolate + Glycine + H2O <=> Tetrahydrofolate + L-Serine (R00945, EC 2.1.2.1). Catalysed by glycine hydroxymethyltransferase: SHMT1 (121152442), SHMT2 (121158497).
Step 7: L-Serine + Glyoxylate <=> Hydroxypyruvate + Glycine (R00588, EC 2.6.1.45). Catalysed by alanine-glyoxylate transaminase / serine-glyoxylate transaminase / serine-pyruvate transaminase: AGXT.
Step 8: Hydroxypyruvate <=> D-Glycerate. D-Glycerate + NAD+ <=> Hydroxypyruvate + NADH + H+ (R01388, EC 1.1.1.81). Catalysed by glyoxylate/hydroxypyruvate reductase: GRHPR (121144554). Alternatively: D-Glycerate + NADP+ <=> Hydroxypyruvate + NADPH + H+ (R01392, EC 1.1.1.79, 1.1.1.81). Catalysed by glyoxylate/hydroxypyruvate reductase: GRHPR.
Step 9: D-Glycerate <=> 3-Phospho-D-glycerate. Reaction R01514. No gene is listed for this step.
Step 10: From the product of step 7: Glycine <=> Ammonia. Glycine + Tetrahydrofolate + NAD+ <=> 5,10-Methylenetetrahydrofolate + Ammonia + CO2 + NADH + H+ (R01221, EC 1.4.1.27). Catalysed by glycine cleavage system P protein (glycine dehydrogenase): GLDC (121162059); dihydrolipoyl dehydrogenase: DLD (121170781); glycine cleavage system T protein (aminomethyltransferase): AMT (121165700); glycine cleavage system H protein: GCSH (121157888).

Ornithine-ammonia cycle (module M00978, partly present)
Step 1: Ammonia <=> L-Glutamine. ATP + L-Glutamate + Ammonia <=> ADP + Orthophosphate + L-Glutamine (R00253, EC 6.3.1.2). Catalysed by glutamine synthetase: GLUL (121159893).
Step 2: L-Glutamine <=> Carbamoyl phosphate. 2 ATP + L-Glutamine + HCO3- + H2O <=> 2 ADP + Orthophosphate + L-Glutamate + Carbamoyl phosphate (R00575, EC 6.3.5.5). Catalysed by carbamoyl-phosphate synthase / aspartate carbamoyltransferase / dihydroorotase: CAD (121164750).
Step 3: Carbamoyl phosphate <=> L-Citrulline. Carbamoyl phosphate + L-Ornithine <=> Orthophosphate + L-Citrulline (R01398, EC 2.1.3.3). Catalysed by ornithine carbamoyltransferase: OTC (121170570).
Step 4: L-Citrulline <=> N-(L-Arginino)succinate. ATP + L-Citrulline + L-Aspartate <=> AMP + Diphosphate + N-(L-Arginino)succinate (R01954, EC 6.3.4.5). Catalysed by argininosuccinate synthase: ASS1 (121172570).
Step 5: N-(L-Arginino)succinate <=> L-Arginine. N-(L-Arginino)succinate <=> Fumarate + L-Arginine (R01086, EC 4.3.2.1). Catalysed by argininosuccinate lyase: ASL (121151919).
Step 6: L-Arginine <=> CO2 + Ammonia. Reaction R13308. No gene is listed for this step.

Glyoxylate cycle (module M00012, partly present)
Step 1: Acetyl-CoA + Oxaloacetate <=> Citrate. Citrate + CoA <=> Acetyl-CoA + H2O + Oxaloacetate (R00351, EC 2.3.3.1). Catalysed by citrate synthase: CS (121158734).
Step 2: Citrate <=> cis-Aconitate. Citrate <=> cis-Aconitate + H2O (R01325, EC 4.2.1.3). Catalysed by aconitate hydratase: ACO1 (121145085), ACO2 (121160722).
Step 3: cis-Aconitate <=> Isocitrate. Isocitrate <=> cis-Aconitate + H2O (R01900, EC 4.2.1.3). Catalysed by aconitate hydratase: ACO1, ACO2.
Step 4: Isocitrate <=> Glyoxylate. Reaction R00479. No gene is listed for this step.
Step 5: Acetyl-CoA + Glyoxylate => (S)-Malate. Reaction R00472 or R00473 then R10612. No gene is listed for this step.
Step 6: (S)-Malate <=> Oxaloacetate. (S)-Malate + NAD+ <=> Oxaloacetate + NADH + H+ (R00342, EC 1.1.1.37). Catalysed by malate dehydrogenase: MDH1 (121164933).

Further reactions
Obtusifoliol <=> 4alpha-Methyl-5alpha-ergosta-8,14,24(28)-trien-3beta-ol. Obtusifoliol + 3 [Reduced NADPH---hemoprotein reductase] + 3 Oxygen <=> 4alpha-Methyl-5alpha-ergosta-8,14,24(28)-trien-3beta-ol + Formate + 3 [Oxidized NADPH---hemoprotein reductase] + 4 H2O (R05731, EC 1.14.14.154). Catalysed by sterol 14alpha-demethylase: 121145669.
4alpha-Methyl-5alpha-ergosta-8,14,24(28)-trien-3beta-ol <=> 4alpha-Methylfecosterol. 4alpha-Methyl-5alpha-ergosta-8,14,24(28)-trien-3beta-ol + NADPH + H+ <=> 4alpha-Methylfecosterol + NADP+ (R07483, EC 1.3.1.70). Catalysed by Delta14-sterol reductase: TM7SF2.
Delta7-Avenasterol <=> 5-Dehydroavenasterol. Delta7-Avenasterol + 2 Ferrocytochrome b5 + Oxygen + 2 H+ <=> 5-Dehydroavenasterol + 2 Ferricytochrome b5 + 2 H2O (R07486, EC 1.14.19.20). Catalysed by Delta7-sterol 5-desaturase: SC5D.
5-Dehydroavenasterol <=> Isofucosterol (R07487, EC 1.3.1.21). Catalysed by 7-dehydrocholesterol reductase: DHCR7 (121150026).
Isofucosterol <=> beta-Sitosterol. Isofucosterol + NADPH + H+ <=> beta-Sitosterol + NADP+ (R07488, EC 1.3.1.-). Catalysed by Delta24-sterol reductase: DHCR24 (121155253).
5-Dehydroepisterol <=> 24-Methylenecholesterol (R07492, EC 1.3.1.21). Catalysed by 7-dehydrocholesterol reductase: DHCR7.
24-Methylenecholesterol <=> Campesterol. 24-Methylenecholesterol + NADPH + H+ <=> Campesterol + NADP+ (R07493, EC 1.3.1.-). Catalysed by Delta24-sterol reductase: DHCR24.
OPC8-CoA <=> trans-2-Enoyl-OPC8-CoA. OPC8-CoA + FAD <=> trans-2-Enoyl-OPC8-CoA + FADH2 (R07888, EC 1.3.3.6). Catalysed by acyl-CoA oxidase: ACOX3 (121146652), ACOX1 (121162555).
3-Oxo-OPC8-CoA <=> OPC6-CoA. OPC6-CoA + Acetyl-CoA <=> CoA + 3-Oxo-OPC8-CoA (R07891, EC 2.3.1.16). Catalysed by acetyl-CoA acyltransferase 1: ACAA1, 121145749.
OPC6-CoA <=> trans-2-Enoyl-OPC6-CoA. OPC6-CoA + FAD <=> trans-2-Enoyl-OPC6-CoA + FADH2 (R07892, EC 1.3.3.6). Catalysed by acyl-CoA oxidase: ACOX3, ACOX1.
3-Oxo-OPC6-CoA <=> OPC4-CoA. OPC4-CoA + Acetyl-CoA <=> CoA + 3-Oxo-OPC6-CoA (R07895, EC 2.3.1.16). Catalysed by acetyl-CoA acyltransferase 1: ACAA1, 121145749.
OPC4-CoA <=> trans-2-Enoyl-OPC4-CoA. OPC4-CoA + FAD <=> trans-2-Enoyl-OPC4-CoA + FADH2 (R07896, EC 1.3.3.6). Catalysed by acyl-CoA oxidase: ACOX3, ACOX1.
3-Oxo-OPC4-CoA <=> (+)-7-Isojasmonic acid CoA. (+)-7-Isojasmonic acid CoA + Acetyl-CoA <=> CoA + 3-Oxo-OPC4-CoA (R07899, EC 2.3.1.16). Catalysed by acetyl-CoA acyltransferase 1: ACAA1, 121145749.
3-Methyl-2-oxobutanoic acid <=> L-Valine. L-Valine + 2-Oxoglutarate <=> 3-Methyl-2-oxobutanoic acid + L-Glutamate (R01214, EC 2.6.1.42). Catalysed by branched-chain amino acid aminotransferase: BCAT1 (121148390), BCAT2 (121154848).
(S)-3-Methyl-2-oxopentanoic acid <=> L-Isoleucine. L-Isoleucine + 2-Oxoglutarate <=> (S)-3-Methyl-2-oxopentanoic acid + L-Glutamate (R02199, EC 2.6.1.42). Catalysed by branched-chain amino acid aminotransferase: BCAT1, BCAT2.
L-Glutamate <=> L-Glutamyl-tRNA(Glu). tRNA(Glu) + L-Glutamate + ATP <=> L-Glutamyl-tRNA(Glu) + Diphosphate + AMP (R05578, EC 6.1.1.17). Catalysed by glutamyl-tRNA synthetase: EARS2 (121151611); bifunctional glutamyl/prolyl-tRNA synthetase: EPRS1 (121160043).
Riboflavin <=> FMN. ATP + Riboflavin <=> ADP + FMN (R00549, EC 2.7.1.26). Catalysed by riboflavin kinase: RFK (121162032).
FMN <=> FAD. ATP + FMN <=> Diphosphate + FAD (R00161, EC 2.7.7.2). Catalysed by FAD synthetase: FLAD1 (121168552).
4-Hydroxybenzoate + all-trans-Polyprenyl diphosphate <=> 4-Hydroxy-3-polyprenylbenzoate. all-trans-Polyprenyl diphosphate + 4-Hydroxybenzoate <=> 4-Hydroxy-3-polyprenylbenzoate + Diphosphate (R05000, EC 2.5.1.39). Catalysed by 4-hydroxybenzoate polyprenyltransferase: COQ2 (121147335), 121166318.
2-Methoxy-6-all-trans-polyprenyl-1,4-benzoquinol <=> 5-Methoxy-2-methyl-3-(all-trans-polyprenyl)benzene-1,4-diol. S-Adenosyl-L-methionine + 2-Methoxy-6-all-trans-polyprenyl-1,4-benzoquinol <=> S-Adenosyl-L-homocysteine + 5-Methoxy-2-methyl-3-(all-trans-polyprenyl)benzene-1,4-diol (R09737, EC 2.1.1.201). Catalysed by 2-methoxy-6-polyprenyl-1,4-benzoquinol methylase: COQ5 (121172029).
D-Fructose 6-phosphate <=> D-Mannose 6-phosphate. D-Mannose 6-phosphate <=> D-Fructose 6-phosphate (R00772, EC 5.3.1.8). Catalysed by mannose-6-phosphate isomerase: MPI (121148296).
D-Mannose 6-phosphate <=> D-Mannose 1-phosphate (R01818, EC 5.4.2.8). Catalysed by phosphomannomutase: PMM2 (121151683), PMM1 (121163644).
D-Mannose 1-phosphate <=> GDP-mannose. GTP + D-Mannose 1-phosphate <=> Diphosphate + GDP-mannose (R00885, EC 2.7.7.13). Catalysed by mannose-1-phosphate guanylyltransferase: GMPPA (121160610), GMPPB (121165712).
L-Galactose <=> L-Galactono-1,4-lactone. L-Galactose + NAD+ <=> L-Galactono-1,4-lactone + NADH + H+ (R07675, EC 1.1.1.122). Catalysed by D-threo-aldose 1-dehydrogenase: HSD17B14 (121154851).
L-Methionine <=> S-Adenosyl-L-methionine. Orthophosphate + Diphosphate + S-Adenosyl-L-methionine <=> ATP + L-Methionine + H2O (R00177, EC 2.5.1.6). Catalysed by S-adenosylmethionine synthetase: MAT1A (121149814), MAT2B (121159353), MAT2A (121165130).
L-Tryptophan <=> Tryptamine. L-Tryptophan <=> Tryptamine + CO2 (R00685, EC 4.1.1.105, 4.1.1.28). Catalysed by aromatic-L-amino-acid/L-tryptophan decarboxylase: DDC (121145784).
Amylose <=> Starch (R02110, EC 2.4.1.18). Catalysed by 1,4-alpha-glucan branching enzyme: GBE1 (121156751).
L-Aspartate <=> beta-Alanine. L-Aspartate <=> beta-Alanine + CO2 (R00489, EC 4.1.1.15). Catalysed by glutamate decarboxylase: GAD1 (121150891), GAD2 (121161619).
dTDP-glucose <=> dTDP-4-oxo-6-deoxy-D-glucose. dTDP-glucose <=> dTDP-4-oxo-6-deoxy-D-glucose + H2O (R06513, EC 4.2.1.46). Catalysed by dTDP-glucose 4,6-dehydratase: TGDS (121163619).
Phenylpyruvate <=> L-Phenylalanine. L-Phenylalanine + 2-Oxoglutarate <=> Phenylpyruvate + L-Glutamate (R00694, EC 2.6.1.1, 2.6.1.5). Catalysed by tyrosine aminotransferase: TAT (121157707); aspartate aminotransferase, cytoplasmic: GOT1L1 (121149929), GOT1 (121164255); aspartate aminotransferase, mitochondrial: GOT2 (121158038).
24-Methylenecholesterol <=> 24-epi-Campesterol. 24-Methylenecholesterol + NADPH + H+ <=> 24-epi-Campesterol + NADP+ (R11096, EC 1.3.1.-). Catalysed by Delta24-sterol reductase: DHCR24.
trans,trans-Farnesyl diphosphate <=> ditrans,polycis-Polyprenyl diphosphate. trans,trans-Farnesyl diphosphate + n Isopentenyl diphosphate <=> ditrans,polycis-Polyprenyl diphosphate + n Diphosphate (R05556, EC 2.5.1.87). Catalysed by ditrans,polycis-polyprenyl diphosphate synthase: DHDDS (121156064); dehydrodolichyl diphosphate syntase complex subunit NUS1: NUS1 (121145986).
trans,trans-Farnesyl diphosphate <=> all-trans-Decaprenyl diphosphate. trans,trans-Farnesyl diphosphate + 7 Isopentenyl diphosphate <=> all-trans-Decaprenyl diphosphate + 7 Diphosphate (R09249, EC 2.5.1.91). Catalysed by decaprenyl-diphosphate synthase subunit 2: PDSS2 (121158795).
trans,trans-Farnesyl diphosphate <=> S-Farnesyl protein. trans,trans-Farnesyl diphosphate + Protein-cysteine <=> S-Farnesyl protein + Diphosphate (R09844, EC 2.5.1.58). Catalysed by protein farnesyltransferase subunit beta: 121153035; protein farnesyltransferase/geranylgeranyltransferase type-1 subunit alpha: FNTA (121165537).
S-Farnesyl protein <=> Protein C-terminal S-farnesyl-L-cysteine. S-Farnesyl protein + H2O <=> Protein C-terminal S-farnesyl-L-cysteine + Peptide (R09845, EC 3.4.24.84). Catalysed by STE24 endopeptidase: ZMPSTE24 (121152287); intramembrane prenyl-peptidase: RCE1 (121150045).
Protein C-terminal S-farnesyl-L-cysteine <=> Protein C-terminal S-farnesyl-L-cysteine methyl ester. S-Adenosyl-L-methionine + Protein C-terminal S-farnesyl-L-cysteine <=> S-Adenosyl-L-homocysteine + Protein C-terminal S-farnesyl-L-cysteine methyl ester (R04496, EC 2.1.1.100). Catalysed by protein-S-isoprenylcysteine O-methyltransferase: ICMT (121161451).
Farnesylcysteine <=> 2-trans,6-trans-Farnesal. Farnesylcysteine + Oxygen + H2O <=> 2-trans,6-trans-Farnesal + L-Cysteine + Hydrogen peroxide (R09562, EC 1.8.3.5, 1.8.3.6). Catalysed by prenylcysteine oxidase / farnesylcysteine lyase: PCYOX1 (121164889).
Lanosterol <=> 4,4-Dimethyl-5alpha-cholesta-8,14,24-trien-3beta-ol. Lanosterol + 6 Reduced ferredoxin + 6 H+ + 3 Oxygen <=> 4,4-Dimethyl-5alpha-cholesta-8,14,24-trien-3beta-ol + Formate + 6 Oxidized ferredoxin + 4 H2O (R12323, EC 1.14.15.36). Catalysed by sterol 14alpha-demethylase: 121145669.
Zymosterol <=> 5alpha-Cholest-8-en-3beta-ol. Zymosterol + NADPH + H+ <=> 5alpha-Cholest-8-en-3beta-ol + NADP+ (R07498, EC 1.3.1.72). Catalysed by Delta24-sterol reductase: DHCR24.
Acetyl-CoA + Oxaloacetate <=> Citrate. ATP + Citrate + CoA <=> ADP + Orthophosphate + Acetyl-CoA + Oxaloacetate (R00352, EC 2.3.3.8). Catalysed by ATP citrate (pro-S)-lyase: ACLY (121170179).
Acetyl-CoA <=> Malonyl-CoA. ATP + Acetyl-CoA + HCO3- <=> ADP + Orthophosphate + Malonyl-CoA (R00742, EC 6.4.1.2). Catalysed by acetyl-CoA carboxylase / biotin carboxylase 2: ACACB (121171948); acetyl-CoA carboxylase / biotin carboxylase 1: ACACA (121170470).
Acetaldehyde <=> Acetate. Acetaldehyde + NAD+ + H2O <=> Acetate + NADH + H+ (R00710, EC 1.2.1.3). Catalysed by aldehyde dehydrogenase (NAD+): ALDH1B1 (121144897), ALDH16A1 (121154866), ALDH2 (121160869), ALDH3A2 (121170022); aldehyde dehydrogenase family 9 member A1: ALDH9A1 (121171509); aldehyde dehydrogenase family 7 member A1: ALDH7A1 (121148908), 121167526.
Acetate <=> Acetyl-CoA. ATP + Acetate + CoA <=> AMP + Diphosphate + Acetyl-CoA (R00235, EC 6.2.1.1). Catalysed by acetyl-CoA synthetase: ACSS1 (121157049), ACSS2 (121157388).
Propanoyl-CoA + Acetyl-CoA <=> 2-Methylacetoacetyl-CoA. Propanoyl-CoA + Acetyl-CoA <=> CoA + 2-Methylacetoacetyl-CoA (R00927, EC 2.3.1.16). Catalysed by acetyl-CoA acyltransferase 2: ACAA2; acetyl-CoA acyltransferase: HADHB; acetyl-CoA acyltransferase 1: ACAA1, 121145749.
cis-beta-D-Glucosyl-2-hydroxycinnamate <=> cis-2-Hydroxycinnamate. cis-beta-D-Glucosyl-2-hydroxycinnamate + H2O <=> cis-2-Hydroxycinnamate + D-Glucose (R04998, EC 3.2.1.21). Catalysed by beta-glucosidase: 121146583.
Acetaldehyde <=> Acetate. Acetaldehyde + NADP+ + H2O <=> Acetate + NADPH + H+ (R00711, EC 1.2.1.5). Catalysed by aldehyde dehydrogenase (NAD(P)+): 121150082, ALDH3B1 (121150226).
Very-long-chain acyl-CoA + Malonyl-CoA <=> Very-long-chain 3-oxoacyl-CoA. Very-long-chain acyl-CoA + Malonyl-CoA <=> Very-long-chain 3-oxoacyl-CoA + CO2 + CoA (R10825, EC 2.3.1.199). Catalysed by elongation of very long chain fatty acids protein 6: ELOVL6 (121147026); elongation of very long chain fatty acids protein 2: ELOVL2 (121159012); elongation of very long chain fatty acids protein 5: ELOVL5 (121158678); elongation of very long chain fatty acids protein 3: ELOVL3 (121163985); elongation of very long chain fatty acids protein 4: ELOVL4 (121158356); elongation of very long chain fatty acids protein 7: ELOVL7 (121154560).
4-Hydroxybenzoate + all-trans-Nonaprenyl diphosphate <=> 3-Nonaprenyl-4-hydroxybenzoate. all-trans-Nonaprenyl diphosphate + 4-Hydroxybenzoate <=> Diphosphate + 3-Nonaprenyl-4-hydroxybenzoate (R07273, EC 2.5.1.39). Catalysed by 4-hydroxybenzoate polyprenyltransferase: COQ2, 121166318.
(9Z,12Z,15Z)-Octadecatrienoic acid <=> Stearidonic acid. (9Z,12Z,15Z)-Octadecatrienoic acid + Reduced acceptor + Oxygen <=> Stearidonic acid + Acceptor + 2 H2O (R07861, EC 1.14.19.-). Catalysed by acyl-CoA 6-desaturase (Delta-6 desaturase): FADS2 (121157655).
L-Aspartate <=> Oxaloacetate. L-Aspartate + 2-Oxoglutarate <=> Oxaloacetate + L-Glutamate (R00355, EC 2.6.1.1). Catalysed by aspartate aminotransferase, cytoplasmic: GOT1L1, GOT1; aspartate aminotransferase, mitochondrial: GOT2.
Pyruvate <=> Phosphoenolpyruvate. ATP + Pyruvate <=> ADP + Phosphoenolpyruvate (R00200, EC 2.7.1.40). Catalysed by pyruvate kinase: PKM (121149375); pyruvate kinase isozymes R/L: PKLR (121168452).
Pyruvate <=> Acetyl-CoA. Pyruvate + CoA + NAD+ <=> Acetyl-CoA + CO2 + NADH + H+ (R00209, EC 1.2.1.104). Catalysed by pyruvate dehydrogenase E1 component subunit alpha: PDHA2 (121147328), PDHA1 (121167981); pyruvate dehydrogenase E1 component subunit beta: PDHB (121165810); dihydrolipoyl dehydrogenase: DLD; pyruvate dehydrogenase E2 component (dihydrolipoyllysine-residue acetyltransferase): DLAT (121154112).
Oxaloacetate <=> Phosphoenolpyruvate. GTP + Oxaloacetate <=> GDP + Phosphoenolpyruvate + CO2 (R00431, EC 4.1.1.32). Catalysed by phosphoenolpyruvate carboxykinase (GTP): PCK2 (121149100), PCK1 (121161628).
Oxaloacetate <=> Phosphoenolpyruvate. ITP + Oxaloacetate <=> IDP + Phosphoenolpyruvate + CO2 (R00726, EC 4.1.1.32). Catalysed by phosphoenolpyruvate carboxykinase (GTP): PCK2, PCK1.
Sinapyl alcohol <=> Syringyl lignin (R03919, EC 1.11.1.7). Catalysed by peroxiredoxin 6: PRDX6 (121159289), 121160981.
3,4-Dihydroxy-L-phenylalanine <=> Dopamine. 3,4-Dihydroxy-L-phenylalanine <=> Dopamine + CO2 (R02080, EC 4.1.1.28). Catalysed by aromatic-L-amino-acid/L-tryptophan decarboxylase: DDC.
Dopamine <=> 3,4-Dihydroxyphenylacetaldehyde. Dopamine + H2O + Oxygen <=> 3,4-Dihydroxyphenylacetaldehyde + Ammonia + Hydrogen peroxide (R04300, EC 1.4.3.21). Catalysed by primary-amine oxidase: 121166552, 121170065.
L-Tyrosine <=> 3-(4-Hydroxyphenyl)pyruvate. L-Tyrosine + H2O + Oxygen <=> 3-(4-Hydroxyphenyl)pyruvate + Ammonia + Hydrogen peroxide (R00729, EC 1.4.3.2). Catalysed by L-amino-acid oxidase: 121152403, IL4I1 (121155026).
L-Tyrosine <=> 3,4-Dihydroxy-L-phenylalanine. L-Tyrosine + Oxygen <=> 3,4-Dihydroxy-L-phenylalanine + H2O (R00731, EC 1.14.18.1). Catalysed by tyrosinase: TYR (121145410).
L-Tyrosine <=> 3-(4-Hydroxyphenyl)pyruvate. L-Tyrosine + 2-Oxoglutarate <=> 3-(4-Hydroxyphenyl)pyruvate + L-Glutamate (R00734, EC 2.6.1.1, 2.6.1.5). Catalysed by tyrosine aminotransferase: TAT; aspartate aminotransferase, cytoplasmic: GOT1L1, GOT1; aspartate aminotransferase, mitochondrial: GOT2.
L-Tyrosine <=> Tyramine. L-Tyrosine <=> Tyramine + CO2 (R00736, EC 4.1.1.28). Catalysed by aromatic-L-amino-acid/L-tryptophan decarboxylase: DDC.
Tyramine <=> Dopamine. Tyramine + Oxygen + NADH + H+ <=> Dopamine + NAD+ + H2O (R02383, EC 1.14.18.1). Catalysed by tyrosinase: TYR.
L-Tyrosine <=> 3,4-Dihydroxy-L-phenylalanine. L-Tyrosine + Tetrahydrobiopterin + Oxygen <=> 3,4-Dihydroxy-L-phenylalanine + 4a-Hydroxytetrahydrobiopterin (R07212, EC 1.14.16.2). Catalysed by tyrosine 3-monooxygenase: TH (121150202).
Coniferyl alcohol <=> Guaiacyl lignin (R02596, EC 1.11.1.7). Catalysed by peroxiredoxin 6: PRDX6, 121160981.
4-Coumaryl alcohol <=> p-Hydroxyphenyl lignin (R04007, EC 1.11.1.7). Catalysed by peroxiredoxin 6: PRDX6, 121160981.
Dimethylallyl diphosphate <=> tRNA containing 6-isopentenyladenosine. Dimethylallyl diphosphate + tRNA adenine <=> Diphosphate + tRNA containing 6-isopentenyladenosine (R01122, EC 2.5.1.75). Catalysed by tRNA dimethylallyltransferase: TRIT1 (121152281).
Menaquinone <=> Menaquinol. Menaquinone + H+ + NADH <=> Menaquinol + NAD+ (R02964, EC 1.6.5.2). Catalysed by NAD(P)H dehydrogenase (quinone): NQO1 (121157954).
Menaquinol <=> 2,3-Epoxymenaquinone. 2,3-Epoxymenaquinone + Gla protein + H2O <=> Menaquinol + Gla protein precursor + CO2 + Oxygen (R09991, EC 4.1.1.90). Catalysed by vitamin K-dependent gamma-carboxylase: GGCX (121165129).
Menaquinone <=> 2,3-Epoxymenaquinone. 2,3-Epoxymenaquinone + Dithiothreitol <=> Menaquinone + Oxidized dithiothreitol + H2O (R09992, EC 1.17.4.4). Catalysed by vitamin-K-epoxide reductase (warfarin-sensitive): VKORC1L1 (121151422), VKORC1 (121151522), 121168018.
Phylloquinol <=> Phylloquinone. Phylloquinone + NADH + H+ <=> Phylloquinol + NAD+ (R03816, EC 1.6.5.2). Catalysed by NAD(P)H dehydrogenase (quinone): NQO1.
Phylloquinone <=> Vitamin K1 epoxide. Phylloquinone + Oxidized dithiothreitol + H2O <=> Vitamin K1 epoxide + Dithiothreitol (R03511, EC 1.17.4.4). Catalysed by vitamin-K-epoxide reductase (warfarin-sensitive): VKORC1L1, VKORC1, 121168018.
Phylloquinol <=> Vitamin K1 epoxide. Gla protein + Vitamin K1 epoxide + H2O <=> Gla protein precursor + Phylloquinol + CO2 + Oxygen (R05144, EC 4.1.1.90). Catalysed by vitamin K-dependent gamma-carboxylase: GGCX.
L-Histidine <=> Histamine. L-Histidine <=> Histamine + CO2 (R01167, EC 4.1.1.22). Catalysed by histidine decarboxylase: HDC (121149221).
2-Oxoglutarate <=> Succinyl-CoA. 2-Oxoglutarate + CoA + NAD+ <=> Succinyl-CoA + CO2 + NADH + H+ (R08549, EC 1.2.1.105). Catalysed by 2-oxoglutarate dehydrogenase E1 component: OGDH (121145871), OGDHL (121149763); dihydrolipoyl dehydrogenase: DLD; 2-oxoglutarate dehydrogenase E2 component (dihydrolipoamide succinyltransferase): DLST (121152965).
L-Glutamate <=> L-Glutamyl 5-phosphate. ATP + L-Glutamate <=> ADP + L-Glutamyl 5-phosphate (R00239, EC 2.7.2.11). Catalysed by delta-1-pyrroline-5-carboxylate synthetase: ALDH18A1 (121164295).
L-Glutamate <=> N-Acetyl-L-glutamate. Acetyl-CoA + L-Glutamate <=> CoA + N-Acetyl-L-glutamate (R00259, EC 2.3.1.1). Catalysed by N-acetylglutamate synthase: NAGS (121162283).
Uroporphyrinogen I <=> Coproporphyrinogen I. Uroporphyrinogen I <=> Coproporphyrinogen I + 4 CO2 (R04972, EC 4.1.1.37). Catalysed by uroporphyrinogen decarboxylase: UROD.
Coproporphyrinogen III <=> Coproporphyrin III. Coproporphyrinogen III + 3 Oxygen <=> Coproporphyrin III + 3 Hydrogen peroxide (R04178, EC 1.3.3.15). Catalysed by protoporphyrinogen/coproporphyrinogen III oxidase: PPOX.
Heme <=> Biliverdin. Heme + 3 [Reduced NADPH---hemoprotein reductase] + 3 Oxygen <=> Biliverdin + CO + Fe2+ + 3 [Oxidized NADPH---hemoprotein reductase] + 3 H2O (R00311, EC 1.14.14.18). Catalysed by heme oxygenase 1: HMOX1 (121159831).
Heme <=> Heme O. Heme + H2O + trans,trans-Farnesyl diphosphate <=> Heme O + Diphosphate (R07411, EC 2.5.1.141). Catalysed by heme o synthase: 121169732.
Heme O <=> Heme A. Heme O + H2O + 2 Acceptor <=> Heme A + 2 Reduced acceptor (R07412, EC 1.17.99.9). Catalysed by heme a synthase: COX15 (121164253).
3-Phospho-D-glycerate <=> 3-Phospho-D-glyceroyl phosphate. ATP + 3-Phospho-D-glycerate <=> ADP + 3-Phospho-D-glyceroyl phosphate (R01512, EC 2.7.2.3). Catalysed by phosphoglycerate kinase: PGK2 (121158644), PGK1 (121169023).
3-Phospho-D-glycerate <=> 3-Phosphonooxypyruvate. 3-Phospho-D-glycerate + NAD+ <=> 3-Phosphonooxypyruvate + NADH + H+ (R01513, EC 1.1.1.95). Catalysed by D-3-phosphoglycerate dehydrogenase / 2-oxoglutarate reductase: 121166472, PHGDH (121168515).
L-Serine <=> Pyruvate. L-Serine <=> Pyruvate + Ammonia (R00220, EC 4.3.1.17, 4.3.1.19). Catalysed by L-serine/L-threonine ammonia-lyase: SDSL (121160777), SDS (121160778).
L-Serine <=> O-Phospho-L-serine. O-Phospho-L-serine + H2O <=> L-Serine + Orthophosphate (R00582, EC 3.1.3.3). Catalysed by phosphoserine phosphatase: PSPH (121151924).
O-Phospho-L-serine <=> 3-Phosphonooxypyruvate. O-Phospho-L-serine + 2-Oxoglutarate <=> 3-Phosphonooxypyruvate + L-Glutamate (R04173, EC 2.6.1.52). Catalysed by phosphoserine aminotransferase: PSAT1 (121162040).
L-Serine <=> L-Cysteine. L-Serine + Hydrogen sulfide <=> L-Cysteine + H2O (R00891, EC 4.2.1.22). Catalysed by cystathionine beta-synthase: CBS (121160681).
L-Serine <=> L-Cystathionine. L-Serine + L-Homocysteine <=> L-Cystathionine + H2O (R01290, EC 4.2.1.22). Catalysed by cystathionine beta-synthase: CBS.
L-Cystathionine <=> L-Cysteine. L-Cystathionine + H2O <=> L-Cysteine + Ammonia + 2-Oxobutanoate (R01001, EC 4.4.1.1). Catalysed by cystathionine gamma-lyase: CTH (121161041).
L-Cystathionine <=> L-Homocysteine. L-Cystathionine + H2O <=> L-Homocysteine + Ammonia + Pyruvate (R01286, EC 4.4.1.13). Catalysed by kynurenine---oxoglutarate transaminase / cysteine-S-conjugate beta-lyase / glutamine---phenylpyruvate transaminase: KYAT1 (121144759), KYAT3 (121168548).
L-Homocysteine <=> L-Methionine. 5-Methyltetrahydrofolate + L-Homocysteine <=> Tetrahydrofolate + L-Methionine (R00946, EC 2.1.1.13). Catalysed by 5-methyltetrahydrofolate--homocysteine methyltransferase: MTR (121147945).
2-Oxo-5-methylthiopentanoic acid <=> Homomethionine. 2-Oxo-5-methylthiopentanoic acid + L-Amino acid <=> Homomethionine + 2-Oxo acid (R08622, EC 2.6.1.-). Catalysed by branched-chain amino acid aminotransferase: BCAT1, BCAT2.
L-Homocysteine <=> L-Methionine. Betaine + L-Homocysteine <=> N,N-Dimethylglycine + L-Methionine (R02821, EC 2.1.1.5). Catalysed by betaine-homocysteine S-methyltransferase: 121160235.
L-Homocysteine <=> L-Methionine. S-Methyl-L-methionine + L-Homocysteine <=> 2 L-Methionine (R11063, EC 2.1.1.10). Catalysed by homocysteine S-methyltransferase: BHMT2 (121160205).
D-Glycerate <=> 2-Phospho-D-glycerate. D-Glycerate + ATP <=> 2-Phospho-D-glycerate + ADP (R08572, EC 2.7.1.165). Catalysed by glycerate 2-kinase: GLYCTK (121165758).
2-Phospho-D-glycerate <=> Phosphoenolpyruvate. 2-Phospho-D-glycerate <=> Phosphoenolpyruvate + H2O (R00658, EC 4.2.1.11). Catalysed by enolase 1/2/3: ENO2 (121155464), ENO1 (121161468), 121169321, ENO3 (121170230); enolase 4: ENO4 (121163963).
2-Phospho-D-glycerate <=> 3-Phospho-D-glycerate (R01518, EC 5.4.2.11). Catalysed by 2,3-bisphosphoglycerate-dependent phosphoglycerate mutase: PGAM2 (121145677), PGAM1 (121164274); bisphosphoglycerate/phosphoglycerate mutase: BPGM (121161197).
Ammonia <=> L-Glutamine. L-Glutamine + H2O <=> L-Glutamate + Ammonia (R00256, EC 3.5.1.2, 6.3.5.5). Catalysed by glutaminase: GLS (121150736), GLS2 (121158663); carbamoyl-phosphate synthase / aspartate carbamoyltransferase / dihydroorotase: CAD.
L-Proline <=> (S)-1-Pyrroline-5-carboxylate. L-Proline + NAD+ <=> (S)-1-Pyrroline-5-carboxylate + NADH + H+ (R01248, EC 1.5.1.2). Catalysed by pyrroline-5-carboxylate reductase: PYCR2 (121148065), PYCR3 (121163920).
L-Proline <=> (S)-1-Pyrroline-5-carboxylate. L-Proline + NADP+ <=> (S)-1-Pyrroline-5-carboxylate + NADPH + H+ (R01251, EC 1.5.1.2). Catalysed by pyrroline-5-carboxylate reductase: PYCR2, PYCR3.
L-Proline <=> (S)-1-Pyrroline-5-carboxylate. L-Proline + Quinone <=> (S)-1-Pyrroline-5-carboxylate + Hydroquinone (R01253, EC 1.5.5.2). Catalysed by proline dehydrogenase: 121172023.
ATP + Glycerol <=> ADP + sn-Glycerol 3-phosphate (R00847, EC 2.7.1.30). Catalysed by glycerol kinase: GK2 (121147199), 121154626, GK (121169499).
ATP + Glycerone <=> ADP + Glycerone phosphate (R01011, EC 2.7.1.29). Catalysed by triose/dihydroxyacetone kinase / FAD-AMP lyase (cyclizing): TKFC (121157662).
ADP <=> ATP. ATP + H2O <=> ADP + Orthophosphate (R00086, EC 3.6.1.15, 3.6.1.5, 3.6.1.-). Catalysed by adenosinetriphosphatase: ENTPD2 (121144509); apyrase: ENTPD8 (121144926), ENTPD1 (121164293), ENTPD3 (121165916); nucleoside-triphosphatase: NTPCR (121148061).
ATP + 1-Acylglycerol <=> ADP + 1-Acyl-sn-glycerol 3-phosphate (R02757, EC 2.7.1.94). Catalysed by acylglycerol kinase: AGK (121170907).
Links 1-Acylglycerol and Glycerol. 1-Acylglycerol + H2O <=> Glycerol + Fatty acid (R01351, EC 3.1.1.23). Catalysed by acylglycerol lipase: MGLL (121166167); abhydrolase domain-containing protein 16A: ABHD16A (121161933).
Links Glycerol and D-Glyceraldehyde. Glycerol + NAD+ <=> D-Glyceraldehyde + NADH + H+ (R01036, EC 1.1.1.21). Catalysed by aldehyde reductase: 121161192.
Links D-Glyceraldehyde and D-Glycerate. D-Glyceraldehyde + NAD+ + H2O <=> D-Glycerate + NADH + H+ (R01752, EC 1.2.1.3). Catalysed by aldehyde dehydrogenase (NAD+): ALDH1B1, ALDH16A1, ALDH2, ALDH3A2; aldehyde dehydrogenase family 9 member A1: ALDH9A1; aldehyde dehydrogenase family 7 member A1: ALDH7A1, 121167526.
Links Glycerol and Triacylglycerol. Glycerol + Fatty acid <=> Triacylglycerol (R01350, EC 3.1.1.34). Catalysed by lipoprotein lipase: LPL (121150413).
